F. saccharivorans H1 (complicatedZ/CGP): biotin biosynthesis I
Organism: an organism or community that the file does not name
6 reactions and 4 genes.
The model file names no subsystems; reactions are grouped by the subsystem or pathway that their identifiers have in BiGG, VMH, KEGG or MetaCyc, so a group may be only a fragment of its pathway.

1. 3-oxo-glutaryl-[acp] methyl ester synthase (rxn47768_c0)
   Malonyl-acyl-carrierprotein- + Malonyl-acp-methyl-ester <=> CO2 + ACP + 3-Ketoglutaryl-ACP-methyl-ester  (cytosol)
   Genes: NOIBFMEG_03157

2. 3-oxo-glutaryl-[acp] methyl ester reductase (rxn21857_c0), EC 1.1.1.100
   NADPH + H+ + 3-Ketoglutaryl-ACP-methyl-ester <=> NADP + 3-Hydroxyglutaryl-ACP-methyl-ester  (cytosol)
   Genes: NOIBFMEG_03156

3. RXN-11477 (rxn21858_c0), EC 4.2.1.59
   3-Hydroxyglutaryl-ACP-methyl-ester => H2O + Enoylglutaryl-ACP-methyl-esters  (cytosol)
   Genes: NOIBFMEG_03159

4. 3-oxo-pimeloyl-[acp] methyl ester reductase (rxn21861_c0), EC 1.1.1.100
   NADPH + H+ + 3-Ketopimeloyl-ACP-methyl-esters <=> NADP + 3-hydroxypimeloyl-ACP-methyl-esters  (cytosol)
   Genes: NOIBFMEG_03156

5. RXN-11481 (rxn21862_c0), EC 4.2.1.59
   3-hydroxypimeloyl-ACP-methyl-esters => H2O + Enoylpimeloyl-ACP-methyl-esters  (cytosol)
   Genes: NOIBFMEG_03159

6. RXN-11482 (rxn21863_c0), EC 1.3.1.10
   NADPH + H+ + Enoylpimeloyl-ACP-methyl-esters <=> NADP + O-[S-(6-methoxycarbonylhexanoyl)pantetheine-4'-phosphoryl]-L-serine(1-) residue  (cytosol)
   Genes: NOIBFMEG_03154